Fatty Acid Metabolism in an organism or community that the file does not name
Subsystem of SRR9220513.asm1 (Gibbons-Lab/2021_microbiome_course_data), a genome-scale metabolic model of an organism or community that the file does not name. It holds 15 reactions and 4 genes.
The model file names no subsystems; reactions are grouped by the subsystem or pathway that their identifiers have in BiGG, VMH, KEGG or MetaCyc, so a group may be only a fragment of its pathway.

- ATP + CoA + Tetradecenoate (n-C14:1) => AMP + Diphosphate + Tetradecenoyl-CoA (n-C14:1CoA) in the cytosol. Fatty acid  CoA ligase  tetradecenoate (EC 6.2.1.3), encoded by k141_139_5.
- H+ + Malonyl CoA => Acetyl-CoA + CO2 in the cytosol. Malonyl-CoA Decarboxylase cytoplasmic (EC 4.1.1.9), encoded by k141_183_34.
- Acetyl-CoA + 8 H+ + 3 Malonyl CoA + 6 NADPH => 3 CO2 + 4 CoA + 2 H2O + 6 NADP+ + Octanoate (n-C8:0) in the cytosol. Fatty acid synthase  n C80   lumped reaction (EC 2.3.1.85), encoded by k141_105_15.
- 3 H+ + Malonyl CoA + 2 NADPH + Octanoate (n-C8:0) => CO2 + CoA + Decanoate (n-C10:0) + H2O + 2 NADP+ in the cytosol. Fatty acid synthase  n C100 (EC 2.3.1.85), encoded by k141_105_15.
- Decanoate (n-C10:0) + 3 H+ + Malonyl CoA + 2 NADPH => CO2 + CoA + Dodecanoate (n-C12:0) + H2O + 2 NADP+ in the cytosol. Fatty acid synthase  n C120 (EC 2.3.1.85), encoded by k141_105_15.
- Dodecanoate (n-C12:0) + 3 H+ + Malonyl CoA + 2 NADPH => CO2 + CoA + H2O + 2 NADP+ + Tetradecanoate (n-C14:0) in the cytosol. Fatty acid synthase  n C140 (EC 2.3.1.85), encoded by k141_105_15 or k141_119_46.
- ATP + 7 CoA + 6 FAD + 6 H2O + 6 NAD+ + Tetradecanoate (n-C14:0) => 7 Acetyl-CoA + AMP + 6 FADH2 + 6 H+ + 6 NADH + Diphosphate in the cytosol. Fatty acid oxidation (tetradecanoate), no gene assigned.
- 3 H+ + Malonyl CoA + 2 NADPH + Tetradecanoate (n-C14:0) => CO2 + CoA + H2O + Hexadecanoate (n-C16:0) + 2 NADP+ in the cytosol. Fatty acid synthase  n C160 (EC 2.3.1.85), encoded by k141_105_15.
- 3 H+ + Hexadecanoate (n-C16:0) + Malonyl CoA + 2 NADPH => CO2 + CoA + H2O + 2 NADP+ + Octadecanoate (n-C18:0) in the cytosol. Fatty acid synthase  n C180 (EC 2.3.1.85), encoded by k141_105_15.
- ATP + 9 CoA + 8 FAD + 8 H2O + 8 NAD+ + Octadecanoate (n-C18:0) => 9 Acetyl-CoA + AMP + 8 FADH2 + 8 H+ + 8 NADH + Diphosphate in the cytosol. Fatty acid oxidation (octadecanoate), no gene assigned.
- 4 H+ + Hexadecanoate (n-C16:0) + Malonyl CoA + 3 NADPH + O2 => CO2 + CoA + 3 H2O + 3 NADP+ + Octadecenoate (n-C18:1) in the cytosol. Fatty acid synthase  n C181, encoded by k141_105_15.
- ATP + 9 CoA + 7 FAD + 8 H2O + 8 NAD+ + Octadecenoate (n-C18:1) => 9 Acetyl-CoA + AMP + 7 FADH2 + 8 H+ + 8 NADH + Diphosphate in the cytosol. FAO10, no gene assigned.
- 4 H+ + Malonyl CoA + 3 NADPH + O2 + Tetradecanoate (n-C14:0) => CO2 + CoA + 3 H2O + Hexadecenoate (n-C16:1) + 3 NADP+ in the cytosol. Fatty acid synthase  n C161, encoded by k141_105_15.
- ATP + 8 CoA + 6 FAD + 7 H2O + Hexadecenoate (n-C16:1) + 7 NAD+ => 8 Acetyl-CoA + AMP + 6 FADH2 + 7 H+ + 7 NADH + Diphosphate in the cytosol. FAO11, no gene assigned.
- ATP + CoA + Dodecanoate (n-C12:0) => AMP + Dodecanoyl-CoA (n-C12:0CoA) + Diphosphate in the cytosol. Long-Chain-Fatty-Acid Coenzyme A Ligase, encoded by k141_139_5.

Genes: k141_139_5, k141_105_15, k141_119_46, k141_183_34